One subsystem of AGORA 1.03 Anaerotruncus colihominis DSM 17241, a genome-scale metabolic model of Anaerotruncus colihominis DSM 17241: 18 reactions and 3 genes.

1. Hydrolysis of L-alanyl-L-aspartate
   L-alanyl-L-aspartate + H2O <-> L-alanine + L-aspartate(1-)  (cytosol)
   Genes: 445972.6.peg.2289 or 445972.6.peg.247 or 445972.6.peg.2585

2. Hydrolysis of L-alanyl-L-glutamine
   L-alanyl-L-glutamine + H2O <-> L-alanine + L-glutamine  (cytosol)
   Genes: 445972.6.peg.2289 or 445972.6.peg.247 or 445972.6.peg.2585

3. Hydrolysis of L-alanyl-L-glutamate
   L-alanyl-L-glutamate + H2O <-> L-alanine + L-glutamate(1-)  (cytosol)
   Genes: 445972.6.peg.2289 or 445972.6.peg.247 or 445972.6.peg.2585

4. Hydrolysis of L-alanylglycine
   L-alanylglycine + H2O <-> L-alanine + Glycine  (cytosol)
   Genes: 445972.6.peg.2289 or 445972.6.peg.247 or 445972.6.peg.2585

5. Hydrolysis of L-alanyl-L-histidine
   L-alanyl-L-histidine + H2O <-> L-alanine + L-histidine  (cytosol)
   Genes: 445972.6.peg.2289 or 445972.6.peg.247 or 445972.6.peg.2585

6. Hydrolysis of L-alanyl-L-leucine
   L-alanyl-L-leucine + H2O <-> L-alanine + L-leucine  (cytosol)
   Genes: 445972.6.peg.2289 or 445972.6.peg.247 or 445972.6.peg.2585

7. Hydrolysis of L-alanyl-L-threonine
   L-alanyl-L-threonine + H2O <-> L-alanine + L-threonine  (cytosol)
   Genes: 445972.6.peg.2289 or 445972.6.peg.247 or 445972.6.peg.2585

8. Hydrolysis of L-methionyl-L-alanine
   H2O + L-methionyl-L-alanine <-> L-alanine + L-methionine  (cytosol)
   Genes: 445972.6.peg.2289 or 445972.6.peg.247 or 445972.6.peg.2585

9. Hydrolysis of Glycyl-L-methionine
   Glycyl-L-methionine + H2O <-> Glycine + L-methionine  (cytosol)
   Genes: 445972.6.peg.2289 or 445972.6.peg.247 or 445972.6.peg.2585

10. Hydrolysis of Glycyl-L-asparagine
   Glycyl-L-asparagine + H2O <-> L-asparagine + Glycine  (cytosol)
   Genes: 445972.6.peg.2289 or 445972.6.peg.247 or 445972.6.peg.2585

11. Hydrolysis of Glycyl-L-aspartate
   Glycyl-L-aspartate + H2O <-> L-aspartate(1-) + Glycine  (cytosol)
   Genes: 445972.6.peg.2289 or 445972.6.peg.247 or 445972.6.peg.2585

12. Hydrolysis of Glycyl-L-glutamine
   Glycyl-L-glutamine + H2O <-> L-glutamine + Glycine  (cytosol)
   Genes: 445972.6.peg.2289 or 445972.6.peg.247 or 445972.6.peg.2585

13. Hydrolysis of Glycyl-L-glutamate
   Glycyl-L-glutamate + H2O <-> L-glutamate(1-) + Glycine  (cytosol)
   Genes: 445972.6.peg.2289 or 445972.6.peg.247 or 445972.6.peg.2585

14. Hydrolysis of Glycylleucine, EC 3.4.11.2
   Glycylleucine + H2O <-> Glycine + L-leucine  (cytosol)
   Genes: 445972.6.peg.2289 or 445972.6.peg.247 or 445972.6.peg.2585

15. Hydrolysis of Glycylphenylalanine, EC 3.4.11.2, 3.4.13
   Glycylphenylalanine + H2O <-> Glycine + L-phenylalanine  (cytosol)
   Genes: 445972.6.peg.2289 or 445972.6.peg.247 or 445972.6.peg.2585

16. Hydrolysis of Prolylglycine, EC 3.4.13.18
   Glycylproline + H2O <-> Glycine + L-proline  (cytosol)
   Genes: 445972.6.peg.2289 or 445972.6.peg.247 or 445972.6.peg.2585

17. Hydrolysis of Glycyl-L-tyrosine
   Glycyl-L-tyrosine + H2O <-> Glycine + L-tyrosine  (cytosol)
   Genes: 445972.6.peg.2289 or 445972.6.peg.247 or 445972.6.peg.2585

18. Gly-Cys aminopeptidase
   Gly-Cys + H2O -> L-cysteine + Glycine  (cytosol)
   Genes: 445972.6.peg.2289 or 445972.6.peg.247 or 445972.6.peg.2585

Subsystem: Peptide metabolism